AGORA2 Bacillus cereus HuB13 1, a genome-scale metabolic model of Bacillus cereus HuB13 1: subsystems with one or two reactions

D-Arginine and D-ornithine metabolism
- 2-Oxocarboxylate + D-arginine <=> 5-Guanidino-2-oxopentanoate + D-Amino acid + H+ in the cytosol. D-Arginine:2-oxoglutarate aminotransferase, encoded by WP_000648368.1 or WP_000312924.1.
- 2-Oxocarboxylate + D-ornithinium(1+) <=> 5-amino-2-oxopentanoic acid + D-Amino acid + H+ in the cytosol. D-Ornithine:2-oxoglutarate aminotransferase, encoded by WP_000648368.1 or WP_000312924.1.

Toluene degradation
- (Hydroxymethylphenyl)succinyl-CoA + NAD+ <=> Benzoylsuccinyl-CoA + H+ + NADH in the cytosol. (3S)-3-Hydroxyacyl-CoA:NAD+ oxidoreductase, encoded by WP_000486378.1 or IGG_RS28530.
- 4-Methylmuconolactone <=> 3-Methylmuconolactone in the cytosol. 4-Carboxymethyl-4-methylbut-2-en-1,4-olide methylmutase, encoded by WP_000839364.1.

Carbon fixation pathways in prokaryotes
- 3-hydroxypropanoyl-CoA(4-) <=> H2O + acryloyl-CoA(4-) in the cytosol. 3-Hydroxypropionyl-CoA hydro-lyase, encoded by WP_000911292.1 or WP_000025015.1 or WP_000776359.1 or IGG_RS26155 or WP_000914181.1 or WP_000454180.1.
- 3-hydroxypropanoyl-CoA(4-) + ADP + phosphate <=> 3-hydroxypropionate + ATP + CoA in the cytosol. 3-Hydroxypropionyl-CoA Synthatase, encoded by IGG_RS11875 or WP_000139774.1.

Glycine, serine and threonine metabolism
- 2-Aminobut-2-enoate + H2O <=> 2-Oxobutanoate + Ammonium in the cytosol. 2-Aminobut-2-enoate aminohydrolase (spontaneous), encoded by WP_001046617.1.

Tropane, piperidine and pyridine alkaloid biosynthesis
- Acetyl-CoA + Pseudotropine <=> Acetylpseudotropine + CoA in the cytosol. acetyl-CoA:pseudotropine O-acetyltransferase, encoded by WP_000764671.1 or IGG_RS24400.
- Acyl coenzyme A + Pseudotropine <=> CoA + H+ + O-Acylpseudotropine in the cytosol. acyl-CoA:pseudotropine O-acyltransferase, encoded by WP_000764671.1 or IGG_RS24400.

Phosphonate and phosphinate metabolism
- (2-Aminoethyl)phosphonate + Pyruvate => L-alanine + Phosphonoacetaldehyde in the cytosol. 2 aminoethylphosphonate pyruvate transaminase (EC 2.6.1.37), encoded by IGG_RS06305.

Indole alkaloid biosynthesis
- 17-O-Acetylnorajmaline + NADP+ <=> 1,2-Dihydrovomilenine + 2 H+ + NADPH in the cytosol. 17-O-acetylnorajmaline:NADP+ oxidoreductase, encoded by WP_000283355.1 or WP_000282595.1.

Atrazine degradation
- Biuret + H2O <=> Allophanate + Ammonium in the cytosol. biuret amidohydrolase, encoded by WP_000279455.1 or IGG_RS23345 or WP_000957048.1 or IGG_RS22815.
- Biuret + H2O + H+ <=> CO2 + Ammonium + Urea in the cytosol. Biuret amidohydrolase, encoded by WP_000957048.1 or IGG_RS22815 or IGG_RS23345 or WP_000279455.1.

C5-branched dibasic acid metabolism
- (3S)-Citryl-CoA <=> Acetyl-CoA + H+ + Oxaloacetate in the cytosol. (3S)-citryl-CoA oxaloacetate-lyase (acetyl-CoA-forming), encoded by IGG_RS11040.

Oxidative phosphorylation
- 4 H+ [cytosol] + 0.5 O2 [cytosol] + Ubiquinol-8 [cytosol] => H2O [cytosol] + 4 H+ [extracellular space] + Ubiquinone-8 [cytosol]. Cytochrome Cbb3 oxidase (Ubiquinol) (EC 1.10.3.10), encoded by 1053208.3.4991_8.peg or 1053208.3.4992_7.peg or 1053208.3.4993_6.peg or 1053208.3.4994_5.peg.
- H2O + Diphosphate => H+ + 2 phosphate in the cytosol. Inorganic Diphosphatase (EC 3.6.1.1), encoded by WP_000416865.1 or IGG_RS18900.

Nicotine degradation
- 2,3-Dimethylmalate <=> Propionate + Pyruvate in the cytosol. 2,3-Dimethylmalate pyruvate-lyase, encoded by WP_000963884.1.

tRNA Charging
- L-Glutamyl-tRNA(Glu) + H+ + NADPH => L-Glutamate 1-semialdehyde + NADP+ + tRNA (Glu) in the cytosol. glutamyl-tRNA reductase (EC 1.2.1.70), encoded by IGG_RS25930 or WP_000547867.1.
- ATP + L-glutamate + tRNA (Glu) => AMP + L-Glutamyl-tRNA(Glu) + Diphosphate in the cytosol. Glutamyl-tRNA synthetase (EC 6.1.1.17), encoded by IGG_RS18080.

Glycosphingolipid metabolism
- gibberellin A1(1-) + H2O => GA2 + D-Galactose in the cytosol. Beta-Galactosidase (EC 3.2.1.23), encoded by IGG_RS32610 or IGG_RS16675 or IGG_RS32600 or IGG_RS10730 or IGG_RS33575 or IGG_RS10740.

Arachidonic acid metabolism
- 5(S)-HPETE(1-) + 2 Reduced glutathione => 5(S)-HETE + Oxidized glutathione + H2O in the cytosol. Glutathione Peroxidase (EC 1.11.1.9), encoded by WP_000219434.1.

Ubiquinone synthesis
- Protein C-Terminal S-Farnesyl-L-Cysteine + S-Adenosyl-L-methionine => Protein C-Terminal S-Farnesyl-L-Cysteine Methyl Ester + S-Adenosyl-L-homocysteine + H+ in the cytosol. S-Adenosyl-L-Methionine:Protein-C-Terminal-S-Farnesyl-L-Cysteine O-Methyltransferase (EC 2.1.1.100), encoded by WP_000389102.1.

Biosynthesis of siderophore group nonribosomal peptides
- H2O + Isochorismate => 2,3-Dihydro-2,3-dihydroxybenzoate + Pyruvate in the cytosol. isochorismatase (EC 3.3.2.1), encoded by WP_000816762.1 or IGG_RS19535 or WP_000798712.1 or WP_000184437.1 or IGG_RS19530 or WP_001007254.1 or WP_000806320.1 or WP_000844915.1 or IGG_RS24880 or IGG_RS07660 or WP_000709540.1 or IGG_RS33765.
- Isochorismate => Pyruvate + Salicylic acid, o-Hydroxybenzoic acid in the cytosol. Isochorismate pyruvate-lyase (salicylate-forming) (EC 4.1.99.-), encoded by WP_001039641.1 or IGG_RS16295.

Taurine and hypotaurine metabolism
- L-cysteate(1-) + H+ => CO2 + Taurine in the cytosol. 3-Sulfoalanine Carboxy-Lyase (EC 4.1.1.15, 4.1.1.29), encoded by WP_001075296.1 or WP_000084904.1 or IGG_RS23285.
- L-arginine + Taurine <=> Ornithine + Taurocyamine in the cytosol. L-arginine:taurine amidinotransferase, encoded by IGG_RS15670 or IGG_RS01645 or WP_000667676.1.

Histone phosphorylation
- Protein serine <=> [Protein]-D-serine in the cytosol. [Protein]-L-serine epimerase, encoded by WP_001999156.1 or IGG_RS02780 or WP_000774010.1 or IGG_RS26025.
- ATP + Protein histidine => ADP + H+ + Protein N-pros-phosphohistidine in the cytosol. ATP:protein-L-histidine N(pi)-phosphotransferase, encoded by WP_000034575.1 or IGG_RS26745.

Limonene and pinene degradation
- cis-2-Methyl-5-isopropylhexa-2,5-dienal + H2O + NAD+ <=> cis-2-Methyl-5-isopropylhexa-2,5-dienoic acid + 2 H+ + NADH in the cytosol. cis-2-Methyl-5-isopropylhexa-2,5-dienal dehydrogenase, encoded by WP_000414843.1 or IGG_RS12200 or WP_000726549.1 or IGG_RS22470.
- H2O + NAD+ + trans-2-Methyl-5-isopropylhexa-2,5-dienal <=> 2 H+ + NADH + trans-2-Methyl-5-isopropylhexa-2,5-dienoic acid in the cytosol. trans-2-Methyl-5-isopropylhexa-2,5-dienal dehydrogenase, encoded by WP_000726549.1 or IGG_RS12200 or WP_000414843.1 or IGG_RS22470.

Primary amine metabolism
- H2O + N-Methyl-2-oxoglutaramate <=> 2-Oxoglutarate + methylammonium in the cytosol. N-Methyl-2-oxoglutaramate methylamidohydrolase, encoded by WP_000405394.1 or WP_000350341.1 or WP_000875322.1.

Naphthalene degradation
- 2-Methylnaphthalene + Fumarate => Naphthyl-2-methyl-succinic acid in the cytosol. Spore photoproduct lyase (EC 4.1.99.-), encoded by WP_001039641.1 or IGG_RS16295.
- Naphthyl-2-methyl-succinic acid + Succinyl-CoA <=> Naphthyl-2-methyl-succinyl-CoA + Succinate in the cytosol. Acetyl-CoA:acetoacetyl-CoA transferase, alpha subunit (EC 2.8.3.8) (EC 2.8.3.-), encoded by IGG_RS11640 and IGG_RS11635.

Cyanoamino acid metabolism
- (Z)-Phenylacetaldehyde oxime <=> Benzyl cyanide + H2O in the cytosol. (Z)-phenylacetaldehyde-oxime hydro-lyase, encoded by IGG_RS10285 or IGG_RS32110 or WP_021727885.1 or WP_000390616.1.

Aminophosphonate metabolism
- H2O + Phosphonoacetaldehyde => Acetaldehyde + phosphate in the cytosol. phosphonoacetaldehyde hydrolase (EC 3.11.1.1), encoded by WP_000687366.1 or IGG_RS06300.

Lipoate metabolism
- ATP + Lipoate <=> lipoyl-AMP(1-) + Diphosphate in the cytosol. RE1944 (EC 2.3.1.65), encoded by IGG_RS04095.

Carbon fixation in photosynthetic organisms
- H2O + Sedoheptulose 1,7-bisphosphate => phosphate + Sedoheptulose 7-phosphate in the cytosol. Sedoheptulose 1,7-bisphosphate 1-phosphohydrolase, encoded by WP_000861846.1.

Others
- ATP + Dephospho-CoA + H+ <=> Adenine + 2-(5-triphosphoribosyl)-3-dephospho-CoA in the cytosol. triphosphoribosyl-dephospho-CoA synthase, encoded by WP_000517539.1 or IGG_RS30490 or IGG_RS22930.
- H2O + Peptide-L-methionine + Oxidized thioredoxin <=> Peptide-L-methionine (R)-S-oxide + Reduced thioredoxin in the cytosol. Peptide-methionine thioredoxin-disulfide S-oxidoreductase, encoded by IGG_RS31110.